superpathway of chorismate metabolism in an organism or community that the file does not name
Subsystem of mit1002_rast_omegga.mdl.all_sequential_gf_bio1 (wosnat/alteromonas_curation_feb2025), a genome-scale metabolic model of an organism or community that the file does not name. It holds 3 reactions and 2 genes.
The model file names no subsystems; reactions are grouped by the subsystem or pathway that their identifiers have in BiGG, VMH, KEGG or MetaCyc, so a group may be only a fragment of its pathway.

- S-Adenosyl-L-methionine + 2-Octaprenyl-3-methyl-5-hydroxy-6-methoxy-1,4-benzoquinol <=> S-Adenosyl-homocysteine + H+ + Ubiquinol-8 in the cytosol. 5-demethylubiquinone-8 methyltransferase (EC 2.1.1.64), encoded by 2109_gene.
- H2O + GTP => Formate + H+ + 7,8-Dihydroneopterin 3'-triphosphate in the cytosol. GTP 7,8-8,9-dihydrolase (EC 3.5.4.16), encoded by 3740_gene.
- 1-4-Dihydroxy-2-naphthoate + Farnesylfarnesylgeraniol => CO2 + PPi + 2-Demethylmenaquinol 8 in the cytosol. 1,4-dihydroxy-2-naphthoate octaprenyltransferase (EC 2.5.1.74), no gene assigned.

Genes: 2109_gene, 3740_gene